Fatty acid oxidation in Bacteroides plebeius M12, DSM 17135
Subsystem of AGORA 1.03 Bacteroides plebeius M12, DSM 17135, a genome-scale metabolic model of Bacteroides plebeius M12, DSM 17135. It holds 3 reactions and 5 genes.

- Acetyl-CoA + ATP + Bicarbonate → ADP + H+ + Malonyl-CoA + phosphate in the cytosol. Acetyl Coenzyme A Carboxylase (EC 6.4.1.2), encoded by 484018.6.peg.1838 or 484018.6.peg.2167.
- acyl carrier protein + Malonyl-CoA ⇌ CoA + Malonyl-[acyl-carrier protein] in the cytosol. Malonyl Coenzyme A-Acp Transacylase (EC 2.3.1.-, 2.3.1.0, 2.3.1.39), encoded by 484018.6.peg.2613.
- acyl carrier protein + Acetyl-CoA ⇌ Acetyl-ACP + CoA in the cytosol. Acetyl Coenzyme A Acp Transacylase (EC 2.3.1.-, 2.3.1.179, 2.3.1.180), encoded by 484018.6.peg.1148 and 484018.6.peg.1549.